De Novo Triacylglycerol Biosynthesis TG(24:0/18:1(9Z)/24:1(15Z)) (SMP0170107)

Organism: Rattus norvegicus
Category: Metabolite Pathway / Metabolic
Propagated by homology from SMP0020290

Description
A triglyceride (TG, triacylglycerol, TAG, or triacylglyceride) is an ester derived from glycerol and three fatty acids. Triglycerides are the main constituents of body fat in humans and other animals, as well as vegetable fat. They are also present in the blood to enable the bidirectional transference of adipose fat and blood glucose from the liver, and are a major component of human skin oils. (Wikipedia) De novo biosynthesis of triglycerides is also known as the phosphatidic acid pathway, and it is mainly associated with the liver and adipose tissue. All membrane-localized enzymes are coloured dark green in the image. First, dihydroxyacetone phosphate (or glycerone phosphate) from glycolysis is used by the cytosolic enzyme glycerol-3-phosphate dehydrogenase [NAD(+)] to synthesize sn-glycerol 3-phosphate. Second, the mitochondrial outer membrane enzyme glycerol-3-phosphate acyltransferase esterifies an acyl-group to the sn-1 position of sn-glycerol 3-phosphate to form 1-acyl-sn-glycerol 3-phosphate (lysophosphatidic acid or LPA). The next three steps are localized to the endoplasmic reticulum membrane. The enzyme 1-acyl-sn-glycerol-3-phosphate acyltransferase converts LPA into phosphatidic acid (1,2-diacyl-sn-glycerol 3-phosphate) by esterifying an acyl-group to the sn-2 position of the glycerol backbone. Next, magnesium-dependent phosphatidate phosphatase catalyzes the conversion of phosphatidic acid into diacylglycerol. Last, the enzyme diacylglycerol O-acyltransferase synthesizes triacylglycerol from diacylglycerol and a fatty acyl-CoA.

Proteins
Glycerol-3-phosphate dehydrogenase [NAD(+)], cytoplasmic (Gpd1, Q5I0F4)

Metabolites
Coenzyme A; DG(24:0/18:1(9Z)/0:0); Dihydroxyacetone phosphate; Glycerol 3-phosphate; Hydrogen Ion; LysoPA(24:0/0:0); NAD; NADH; Nervonoyl-CoA; Oleoyl-CoA; PA(24:0/18:1(9Z)); Phosphate; Tetracosanoyl-CoA  ; TG(24:0/18:1(9Z)/24:1(15Z)); Water

Reactions among these elements
1. Dihydroxyacetone phosphate + NADH => Glycerol 3-phosphate + NAD; catalyst: Glycerol-3-phosphate dehydrogenase [NAD(+)], cytoplasmic
2. Tetracosanoyl-CoA   + Glycerol 3-phosphate => Coenzyme A + LysoPA(24:0/0:0); catalyst: Glycerol-3-phosphate acyltransferase (Gpat2)
3. LysoPA(24:0/0:0) + Oleoyl-CoA => Coenzyme A + PA(24:0/18:1(9Z)); catalyst: 1-Acyl-sn-glycerol-3-phosphate acyltransferase
4. PA(24:0/18:1(9Z)) + Water => DG(24:0/18:1(9Z)/0:0) + Phosphate; catalyst: Phosphatidate phosphatase
5. DG(24:0/18:1(9Z)/0:0) + Nervonoyl-CoA => TG(24:0/18:1(9Z)/24:1(15Z)) + Coenzyme A; catalyst: Diacylglycerol O-acyltransferase

References
PMID 15057822, PMID 22673903